One subsystem of KBase model GCF_000305785.2, a genome-scale metabolic model of Simiduia agarivorans SA1 = DSM 21679: 5 reactions and 18 genes.
The model file names no subsystems; reactions are grouped by the subsystem or pathway that their identifiers have in BiGG, VMH, KEGG or MetaCyc, so a group may be only a fragment of its pathway.

reaction | equation | compartment | EC | gene rule | PMID
(S)-3-Hydroxybutanoyl-CoA:NAD+ oxidoreductase | NAD + (S)-3-Hydroxybutyryl-CoA ⇌ NADH + H+ + Acetoacetyl-CoA | cytosol | 1.1.1.211, 1.1.1.35 | M5M_RS18365 and M5M_RS08335 and M5M_RS01700 and M5M_RS18210 | -
Acetyl-CoA:acetyl-CoA C-acetyltransferase | 2 Acetyl-CoA ⇌ CoA + Acetoacetyl-CoA | cytosol | 2.3.1.9 | (M5M_RS18845 and M5M_RS17415 and M5M_RS18215 and M5M_RS08345 and M5M_RS01705 and M5M_RS08340) or (M5M_RS18845 and M5M_RS14845 and M5M_RS17415 and M5M_RS01705 and M5M_RS18215 and M5M_RS08345 and M5M_RS08340) | -
(S)-3-Hydroxybutanoyl-CoA 3-epimerase | (S)-3-Hydroxybutyryl-CoA ⇌ (R)-3-Hydroxybutanoyl-CoA | cytosol | 5.1.2.3 | M5M_RS18210 and M5M_RS08335 and M5M_RS01700 | -
(S)-3-Hydroxybutanoyl-CoA hydro-lyase | (S)-3-Hydroxybutyryl-CoA ⇌ H2O + Crotonyl-CoA | cytosol | 4.2.1.-, 4.2.1.17, 4.2.1.55 | M5M_RS06290 and M5M_RS01700 and M5M_RS16535 and M5M_RS04900 and M5M_RS01900 and M5M_RS18210 and M5M_RS10510 | -
Butanoyl-CoA:oxygen 2-oxidoreductase | Crotonyl-CoA + FADH2 → FAD + H+ + Butyryl-CoA | cytosol | 1.3.3.6, 1.3.8.1, 1.3.99.- | M5M_RS09940 and M5M_RS01890 | -

Subsystem: Fatty Acid Degradation